Transport in Saccharomyces cerevisiae S288C (part 26 of 50)
Subsystem of modelSCE_EST (edkerk/pcSecYeastSpecies), a genome-scale metabolic model of Saccharomyces cerevisiae S288C. It holds 9745 reactions and 290 genes.
The model file names no subsystems; reactions are grouped by the subsystem or pathway that their identifiers have in BiGG, VMH, KEGG or MetaCyc, so a group may be only a fragment of its pathway.

reaction | equation | compartment | EC | gene rule | PMID
YGR282C_HDSVI_sec_Arf1p_Pep12p_Swa2p_Chc1p_Clc1p_Apl4p_Apl2p_Apm1p_Aps1p_complex: YGR282C M8 GNG G4 mature HDSVI Arf1p Pep12p Swa2p Chc1p Clc1p Apl4p Apl2p Apm1p Aps1p | H2O [cytoplasm] + GTP [cytoplasm] + YGR282C_M8_GNG_G4_mature [Golgi] => H+ [cytoplasm] + phosphate [cytoplasm] + GDP [cytoplasm] + YGR282C_M8_GNG_G4_mature [cell envelope] | several | - | - | -
YGR282C_HDSVII_sec_Vps1p_Chc1p_Clc1p_complex: YGR282C M8 GNG G4 mature HDSVII Vps1p Chc1p Clc1p | H2O [cytoplasm] + GTP [cytoplasm] + YGR282C_M8_GNG_G4_mature [cell envelope] => H+ [cytoplasm] + phosphate [cytoplasm] + GDP [cytoplasm] + YGR282C_folding [extracellular] | several | - | - | -
r_0370_2_complex_formation | YGR282C_folding [extracellular] => r_0370_2_complex [cytoplasm] | several | - | - | -
YGR286C_importing_m: Importing YGR286C into m | YGR286C_peptide [cytoplasm] => YGR286C_peptide [mitochondrion] | several | - | - | -
YGR286C_subunit_export_m: export YGR286C subunit from m | YGR286C_subunit [mitochondrion] => YGR286C_subunit [cytoplasm] | several | - | - | -
YGR287C_importing_m: Importing YGR287C into m | YGR287C_peptide [cytoplasm] => YGR287C_peptide [mitochondrion] | several | - | - | -
YGR287C_subunit_export_m: export YGR287C subunit from m | YGR287C_subunit [mitochondrion] => YGR287C_subunit [cytoplasm] | several | - | - | -
YGR289C_Post_translation_PSTA_sec_BIP_NEFS_complex | 15 H2O [cytoplasm] + 15 ATP [cytoplasm] + YGR289C_translocate_3 [cytoplasm] => 15 H+ [cytoplasm] + 15 phosphate [cytoplasm] + 15 ADP [cytoplasm] + YGR289C [endoplasmic reticulum] | several | - | - | -
YGR289C_ERADL_sec_Sbh1p_Sss1p_Ssh1p_Cdc48p_Ubx2p_Ufd1p_Npl4p_complex: YGR289C_M9_Survaliancecplx formation of misfoled protein_Yos9p_Hrd1p_Hrd3p | 8 Ubiquitin_for_Transfer [cytoplasm] + YGR289C_M9_misf_G5 [endoplasmic reticulum] => 8 Ubiquitin [cytoplasm] + YGR289C_M9_misf_G6 [cytoplasm] | several | - | - | -
YGR289C_ERAD7A_sec_Dsk2p_Rad23p_Png1p_Uba1p_complex: YGR289C M9 ERAD sec Dsk2p Rad23p Png1p Uba1p complex | YGR289C_M9_misf_G6 [cytoplasm] => 2 N-acetyl-alpha-D-glucosamine 1-phosphate [cytoplasm] + 7 D-mannose [endoplasmic reticulum] + YGR289C_misfolding [cytoplasm] | several | - | - | -
YGR289C_COPII_ERGL_sec_Sec13p_Sec31p_Sec16p_Sed4p_Sec5p_Sec17p_complex: YGR289C_M8_COPII_common_ERGLA_Sec12p_Sar1p_Sec23p_Sec24p_Erv29p COPII formation | YGR289C_M8_COP_coated [endoplasmic reticulum] => YGR289C_M8_COP_coated [cytoplasm] | several | - | - | -
YGR289C_COPII_ERGL_sec_Ypt1p_Uso1p_bug1p_Bet3p_Bet5p_Trs20p_Trs23p_Trs31p_Trs33p_complex: YGR289C_M8_COPII_common_ERGLA_Ypt1p_Uso1p_bug1p_Bet3p_Bet5p_Trs20p_Trs23p_Trs31p_Trs33p COPII fusion | H2O [cytoplasm] + GTP [cytoplasm] + YGR289C_M8_COP_coated [cytoplasm] => H+ [cytoplasm] + phosphate [cytoplasm] + GDP [cytoplasm] + YGR289C_M8 [Golgi] | several | - | - | -
YGR289C_LDSV_sec_Arf1p_Sec3p_Sec5p_Sec6p_Sec8p_Sec10p_Sec15p_Exo70p_Exo84p_Sec4p_Chc1p_Clc1p_complex: YGR289C M8 GNG G4 mature LDSV Arf1p Sec3p Sec5p Sec6p Sec8p Sec10p Sec15p Exo70p Exo84p Sec4p Chc1p Clc1p | H2O [cytoplasm] + GTP [cytoplasm] + YGR289C_M8_GNG_G4_mature [Golgi] => H+ [cytoplasm] + phosphate [cytoplasm] + GDP [cytoplasm] + YGR289C_folding [cell envelope] | several | - | - | -
r_1227_3_complex_formation | YGR289C_folding [cell envelope] => r_1227_3_complex [cytoplasm] | several | - | - | -
r_2079_fwd_complex_formation | YGR289C_folding [cell envelope] => r_2079_fwd_complex [cytoplasm] | several | - | - | -
r_2079_rvs_complex_formation | YGR289C_folding [cell envelope] => r_2079_rvs_complex [cytoplasm] | several | - | - | -
YGR292W_Post_translation_PSTA_sec_BIP_NEFS_complex | 15 H2O [cytoplasm] + 15 ATP [cytoplasm] + YGR292W_translocate_3 [cytoplasm] => 15 H+ [cytoplasm] + 15 phosphate [cytoplasm] + 15 ADP [cytoplasm] + YGR292W [endoplasmic reticulum] | several | - | - | -
YGR292W_ERADL_sec_Sbh1p_Sss1p_Ssh1p_Cdc48p_Ubx2p_Ufd1p_Npl4p_complex: YGR292W_Survaliancecplx formation of misfoled protein_Yos9p_Hrd1p_Hrd3p | 8 Ubiquitin_for_Transfer [cytoplasm] + YGR292W_misf_G5 [endoplasmic reticulum] => 8 Ubiquitin [cytoplasm] + YGR292W_misf_G6 [cytoplasm] | several | - | - | -
YGR292W_COPII_ERGL_sec_Sec13p_Sec31p_Sec16p_Sed4p_Sec5p_Sec17p_complex: YGR292W_COPII_common_ERGLA_Sec12p_Sar1p_Sec23p_Sec24p_Erv29p COPII formation | YGR292W_COP_coated [endoplasmic reticulum] => YGR292W_COP_coated [cytoplasm] | several | - | - | -
YGR292W_COPII_ERGL_sec_Ypt1p_Uso1p_bug1p_Bet3p_Bet5p_Trs20p_Trs23p_Trs31p_Trs33p_complex: YGR292W_COPII_common_ERGLA_Ypt1p_Uso1p_bug1p_Bet3p_Bet5p_Trs20p_Trs23p_Trs31p_Trs33p COPII fusion | H2O [cytoplasm] + GTP [cytoplasm] + YGR292W_COP_coated [cytoplasm] => H+ [cytoplasm] + phosphate [cytoplasm] + GDP [cytoplasm] + YGR292W [Golgi] | several | - | - | -
YGR292W_LDSV_sec_Arf1p_Sec3p_Sec5p_Sec6p_Sec8p_Sec10p_Sec15p_Exo70p_Exo84p_Sec4p_Chc1p_Clc1p_complex: YGR292W mature LDSV Arf1p Sec3p Sec5p Sec6p Sec8p Sec10p Sec15p Exo70p Exo84p Sec4p Chc1p Clc1p | H2O [cytoplasm] + GTP [cytoplasm] + YGR292W_mature [Golgi] => H+ [cytoplasm] + phosphate [cytoplasm] + GDP [cytoplasm] + YGR292W_folding [cell envelope] | several | - | - | -
r_0198_3_complex_formation | YGR292W_folding [cell envelope] => r_0198_3_complex [cytoplasm] | several | - | - | -
YHL003C_Post_translation_PSTA_sec_BIP_NEFS_complex | 10 H2O [cytoplasm] + 10 ATP [cytoplasm] + YHL003C_translocate_3 [cytoplasm] => 10 H+ [cytoplasm] + 10 phosphate [cytoplasm] + 10 ADP [cytoplasm] + YHL003C [endoplasmic reticulum] | several | - | - | -
YHL003C_ERADM_sec_Sbh1p_Sss1p_Ssh1p_Cdc48p_Ubx2p_Ufd1p_Npl4p_complex: YHL003C M9 ERADM sec Sbh1p Sss1p Ssh1p Cdc48p Ubx2p Ufd1p Npl4p complex | 8 Ubiquitin_for_Transfer [cytoplasm] + YHL003C_M9_misf_G5 [endoplasmic reticulum] => 8 Ubiquitin [cytoplasm] + YHL003C_M9_misf_G6 [cytoplasm] | several | - | - | -
YHL003C_ERAD7A_sec_Dsk2p_Rad23p_Png1p_Uba1p_complex: YHL003C M9 ERAD sec Dsk2p Rad23p Png1p Uba1p complex | YHL003C_M9_misf_G6 [cytoplasm] => 2 N-acetyl-alpha-D-glucosamine 1-phosphate [cytoplasm] + 7 D-mannose [endoplasmic reticulum] + YHL003C_misfolding [cytoplasm] | several | - | - | -
YHL003C_COPII_ERGL_sec_Sec13p_Sec31p_Sec16p_Sed4p_Sec5p_Sec17p_complex: YHL003C_M8_COPII_common_ERGLA_Sec12p_Sar1p_Sec23p_Sec24p_Erv29p COPII formation | YHL003C_M8_COP_coated [endoplasmic reticulum] => YHL003C_M8_COP_coated [cytoplasm] | several | - | - | -
YHL003C_COPII_ERGL_sec_Ypt1p_Uso1p_bug1p_Bet3p_Bet5p_Trs20p_Trs23p_Trs31p_Trs33p_complex: YHL003C_M8_COPII_common_ERGLA_Ypt1p_Uso1p_bug1p_Bet3p_Bet5p_Trs20p_Trs23p_Trs31p_Trs33p COPII fusion | H2O [cytoplasm] + GTP [cytoplasm] + YHL003C_M8_COP_coated [cytoplasm] => H+ [cytoplasm] + phosphate [cytoplasm] + GDP [cytoplasm] + YHL003C_M8 [Golgi] | several | - | - | -
YHL003C_GLER_COPI_formation_sec_Arf1p_Gea1p_Gea2p_Rer1p_Erd2p_Cop1p_Sec26p_Sec27p_Sec21p_Ret2p_Sec28p_Ret3p_complex: YHL003C M8 GNG G4 mature GLER COPI formation Arf1p Gea1p Gea2p Rer1p Erd2p Cop1p Sec26p Sec27p Sec21p Ret2p Sec28p Ret3p | 2 H2O [cytoplasm] + 2 GTP [cytoplasm] + YHL003C_M8_GNG_G4_mature [Golgi] => 2 H+ [cytoplasm] + 2 phosphate [cytoplasm] + 2 GDP [cytoplasm] + YHL003C_M8_GNG_G4_mature_COPI_G1 [cytoplasm] | several | - | - | -
YHL003C_GLER_COPI_uncoating_and_fission_sec_Rer1p_Ret2p_Cop1p_Sec27p_Sec21p_Bet1p_complex: YHL003C M8 GNG G4 mature GLER COPI uncoating and fission Rer1p Ret2p Cop1p Sec27p Sec21p Bet1p | YHL003C_M8_GNG_G4_mature_COPI_G1 [cytoplasm] => YHL003C_mature [endoplasmic reticulum] | several | - | - | -
YHL003C_GLER3_Final_demand: YHL003C_M8_GNG_G4_mature_GLER3_final demand | YHL003C_mature [endoplasmic reticulum] => YHL003C_folding [endoplasmic reticulum membrane] | several | - | - | -
r_0263_1_complex_formation | YHL003C_folding [endoplasmic reticulum membrane] + YMR298W_folding [endoplasmic reticulum membrane] => r_0263_1_complex [cytoplasm] | several | - | - | -
r_0264_1_complex_formation | YHL003C_folding [endoplasmic reticulum membrane] + YMR298W_folding [endoplasmic reticulum membrane] => r_0264_1_complex [cytoplasm] | several | - | - | -
r_0265_1_complex_formation | YHL003C_folding [endoplasmic reticulum membrane] + YMR298W_folding [endoplasmic reticulum membrane] => r_0265_1_complex [cytoplasm] | several | - | - | -
r_0266_1_complex_formation | YHL003C_folding [endoplasmic reticulum membrane] + YMR298W_folding [endoplasmic reticulum membrane] => r_0266_1_complex [cytoplasm] | several | - | - | -
YHL016C_co_translation_TC_sec_SPC_complex: YHL016C Signal peptidase | H2O [cytoplasm] + YHL016C_translocate_3 [cytoplasm] => YHL016C [endoplasmic reticulum] + YHL016C_sp [endoplasmic reticulum] | several | - | - | -
YHL016C_export_sp_to_c: YHL016C_export sp to cytosol | YHL016C_sp [endoplasmic reticulum] => YHL016C_sp [cytoplasm] | several | - | - | -
YHL016C_ERADL_sec_Sbh1p_Sss1p_Ssh1p_Cdc48p_Ubx2p_Ufd1p_Npl4p_complex: YHL016C_Survaliancecplx formation of misfoled protein_Yos9p_Hrd1p_Hrd3p | 8 Ubiquitin_for_Transfer [cytoplasm] + YHL016C_misf_G5 [endoplasmic reticulum] => 8 Ubiquitin [cytoplasm] + YHL016C_misf_G6 [cytoplasm] | several | - | - | -
YHL016C_COPII_ERGL_sec_Sec13p_Sec31p_Sec16p_Sed4p_Sec5p_Sec17p_complex: YHL016C_COPII_common_ERGLA_Sec12p_Sar1p_Sec23p_Sec24p_Erv29p COPII formation | YHL016C_COP_coated [endoplasmic reticulum] => YHL016C_COP_coated [cytoplasm] | several | - | - | -
YHL016C_COPII_ERGL_sec_Ypt1p_Uso1p_bug1p_Bet3p_Bet5p_Trs20p_Trs23p_Trs31p_Trs33p_complex: YHL016C_COPII_common_ERGLA_Ypt1p_Uso1p_bug1p_Bet3p_Bet5p_Trs20p_Trs23p_Trs31p_Trs33p COPII fusion | H2O [cytoplasm] + GTP [cytoplasm] + YHL016C_COP_coated [cytoplasm] => H+ [cytoplasm] + phosphate [cytoplasm] + GDP [cytoplasm] + YHL016C [Golgi] | several | - | - | -
YHL016C_LDSV_sec_Arf1p_Sec3p_Sec5p_Sec6p_Sec8p_Sec10p_Sec15p_Exo70p_Exo84p_Sec4p_Chc1p_Clc1p_complex: YHL016C mature LDSV Arf1p Sec3p Sec5p Sec6p Sec8p Sec10p Sec15p Exo70p Exo84p Sec4p Chc1p Clc1p | H2O [cytoplasm] + GTP [cytoplasm] + YHL016C_mature [Golgi] => H+ [cytoplasm] + phosphate [cytoplasm] + GDP [cytoplasm] + YHL016C_folding [cell envelope] | several | - | - | -
r_1260_2_fwd_complex_formation | YHL016C_folding [cell envelope] => r_1260_2_fwd_complex [cytoplasm] | several | - | - | -
r_1260_2_rvs_complex_formation | YHL016C_folding [cell envelope] => r_1260_2_rvs_complex [cytoplasm] | several | - | - | -
r_1273_fwd_complex_formation | YHL016C_folding [cell envelope] => r_1273_fwd_complex [cytoplasm] | several | - | - | -
r_1273_rvs_complex_formation | YHL016C_folding [cell envelope] => r_1273_rvs_complex [cytoplasm] | several | - | - | -
YHL018W_importing_m: Importing YHL018W into m | YHL018W_peptide [cytoplasm] => YHL018W_peptide [mitochondrion] | several | - | - | -
YHL018W_subunit_export_m: export YHL018W subunit from m | YHL018W_subunit [mitochondrion] => YHL018W_subunit [cytoplasm] | several | - | - | -
YHL036W_Post_translation_PSTA_sec_BIP_NEFS_complex | 14 H2O [cytoplasm] + 14 ATP [cytoplasm] + YHL036W_translocate_3 [cytoplasm] => 14 H+ [cytoplasm] + 14 phosphate [cytoplasm] + 14 ADP [cytoplasm] + YHL036W [endoplasmic reticulum] | several | - | - | -
YHL036W_ERADL_sec_Sbh1p_Sss1p_Ssh1p_Cdc48p_Ubx2p_Ufd1p_Npl4p_complex: YHL036W_Survaliancecplx formation of misfoled protein_Yos9p_Hrd1p_Hrd3p | 8 Ubiquitin_for_Transfer [cytoplasm] + YHL036W_misf_G5 [endoplasmic reticulum] => 8 Ubiquitin [cytoplasm] + YHL036W_misf_G6 [cytoplasm] | several | - | - | -
YHL036W_COPII_ERGL_sec_Sec13p_Sec31p_Sec16p_Sed4p_Sec5p_Sec17p_complex: YHL036W_COPII_common_ERGLA_Sec12p_Sar1p_Sec23p_Sec24p_Erv29p COPII formation | YHL036W_COP_coated [endoplasmic reticulum] => YHL036W_COP_coated [cytoplasm] | several | - | - | -
YHL036W_COPII_ERGL_sec_Ypt1p_Uso1p_bug1p_Bet3p_Bet5p_Trs20p_Trs23p_Trs31p_Trs33p_complex: YHL036W_COPII_common_ERGLA_Ypt1p_Uso1p_bug1p_Bet3p_Bet5p_Trs20p_Trs23p_Trs31p_Trs33p COPII fusion | H2O [cytoplasm] + GTP [cytoplasm] + YHL036W_COP_coated [cytoplasm] => H+ [cytoplasm] + phosphate [cytoplasm] + GDP [cytoplasm] + YHL036W [Golgi] | several | - | - | -
YHL036W_LDSV_sec_Arf1p_Sec3p_Sec5p_Sec6p_Sec8p_Sec10p_Sec15p_Exo70p_Exo84p_Sec4p_Chc1p_Clc1p_complex: YHL036W mature LDSV Arf1p Sec3p Sec5p Sec6p Sec8p Sec10p Sec15p Exo70p Exo84p Sec4p Chc1p Clc1p | H2O [cytoplasm] + GTP [cytoplasm] + YHL036W_mature [Golgi] => H+ [cytoplasm] + phosphate [cytoplasm] + GDP [cytoplasm] + YHL036W_folding [cell envelope] | several | - | - | -
r_1214_6_fwd_complex_formation | YHL036W_folding [cell envelope] => r_1214_6_fwd_complex [cytoplasm] | several | - | - | -
r_1214_6_rvs_complex_formation | YHL036W_folding [cell envelope] => r_1214_6_rvs_complex [cytoplasm] | several | - | - | -
YHR001W_A_importing_m: Importing YHR001W_A into m | YHR001W_A_peptide [cytoplasm] => YHR001W_A_peptide [mitochondrion] | several | - | - | -
YHR001W_A_subunit_export_m: export YHR001W_A subunit from m | YHR001W_A_subunit [mitochondrion] => YHR001W_A_subunit [cytoplasm] | several | - | - | -
YHR002W_importing_m: Importing YHR002W into m | YHR002W_peptide [cytoplasm] => YHR002W_peptide [mitochondrion] | several | - | - | -
YHR002W_subunit_export_m: export YHR002W subunit from m | YHR002W_subunit [mitochondrion] => YHR002W_subunit [cytoplasm] | several | - | - | -
YHR007C_Post_translation_PSTA_sec_BIP_NEFS_complex | 13 H2O [cytoplasm] + 13 ATP [cytoplasm] + YHR007C_translocate_3 [cytoplasm] => 13 H+ [cytoplasm] + 13 phosphate [cytoplasm] + 13 ADP [cytoplasm] + YHR007C [endoplasmic reticulum] | several | - | - | -
YHR007C_ERADL_sec_Sbh1p_Sss1p_Ssh1p_Cdc48p_Ubx2p_Ufd1p_Npl4p_complex: YHR007C_Survaliancecplx formation of misfoled protein_Yos9p_Hrd1p_Hrd3p | 8 Ubiquitin_for_Transfer [cytoplasm] + YHR007C_misf_G5 [endoplasmic reticulum] => 8 Ubiquitin [cytoplasm] + YHR007C_misf_G6 [cytoplasm] | several | - | - | -
YHR007C_COPII_ERGL_sec_Sec13p_Sec31p_Sec16p_Sed4p_Sec5p_Sec17p_complex: YHR007C_COPII_common_ERGLA_Sec12p_Sar1p_Sec23p_Sec24p_Erv29p COPII formation | YHR007C_COP_coated [endoplasmic reticulum] => YHR007C_COP_coated [cytoplasm] | several | - | - | -
YHR007C_COPII_ERGL_sec_Ypt1p_Uso1p_bug1p_Bet3p_Bet5p_Trs20p_Trs23p_Trs31p_Trs33p_complex: YHR007C_COPII_common_ERGLA_Ypt1p_Uso1p_bug1p_Bet3p_Bet5p_Trs20p_Trs23p_Trs31p_Trs33p COPII fusion | H2O [cytoplasm] + GTP [cytoplasm] + YHR007C_COP_coated [cytoplasm] => H+ [cytoplasm] + phosphate [cytoplasm] + GDP [cytoplasm] + YHR007C [Golgi] | several | - | - | -
YHR007C_LDSV_sec_Arf1p_Sec3p_Sec5p_Sec6p_Sec8p_Sec10p_Sec15p_Exo70p_Exo84p_Sec4p_Chc1p_Clc1p_complex: YHR007C mature LDSV Arf1p Sec3p Sec5p Sec6p Sec8p Sec10p Sec15p Exo70p Exo84p Sec4p Chc1p Clc1p | H2O [cytoplasm] + GTP [cytoplasm] + YHR007C_mature [Golgi] => H+ [cytoplasm] + phosphate [cytoplasm] + GDP [cytoplasm] + YHR007C_folding [cell envelope] | several | - | - | -
r_0317_complex_formation | YHR007C_folding [cell envelope] + YHR042W_folding [cell envelope] => r_0317_complex [cytoplasm] | several | - | - | -
YHR008C_importing_m: Importing YHR008C into m | YHR008C_peptide [cytoplasm] => YHR008C_peptide [mitochondrion] | several | - | - | -
YHR008C_subunit_export_m: export YHR008C subunit from m | YHR008C_subunit [mitochondrion] => YHR008C_subunit [cytoplasm] | several | - | - | -
YHR011W_importing_m: Importing YHR011W into m | YHR011W_peptide [cytoplasm] => YHR011W_peptide [mitochondrion] | several | - | - | -
YHR011W_subunit_export_m: export YHR011W subunit from m | YHR011W_subunit [mitochondrion] => YHR011W_subunit [cytoplasm] | several | - | - | -
YHR037W_importing_m: Importing YHR037W into m | YHR037W_peptide [cytoplasm] => YHR037W_peptide [mitochondrion] | several | - | - | -
YHR037W_subunit_export_m: export YHR037W subunit from m | YHR037W_subunit [mitochondrion] => YHR037W_subunit [cytoplasm] | several | - | - | -
YHR039C_A_Post_translation_PSTA_sec_BIP_NEFS_complex | 3 H2O [cytoplasm] + 3 ATP [cytoplasm] + YHR039C_A_translocate_3 [cytoplasm] => 3 H+ [cytoplasm] + 3 phosphate [cytoplasm] + 3 ADP [cytoplasm] + YHR039C_A [endoplasmic reticulum] | several | - | - | -
YHR039C_A_ERADL_sec_Sbh1p_Sss1p_Ssh1p_Cdc48p_Ubx2p_Ufd1p_Npl4p_complex: YHR039C_A_Survaliancecplx formation of misfoled protein_Yos9p_Hrd1p_Hrd3p | 8 Ubiquitin_for_Transfer [cytoplasm] + YHR039C_A_misf_G5 [endoplasmic reticulum] => 8 Ubiquitin [cytoplasm] + YHR039C_A_misf_G6 [cytoplasm] | several | - | - | -
YHR039C_A_COPII_ERGL_sec_Sec13p_Sec31p_Sec16p_Sed4p_Sec5p_Sec17p_complex: YHR039C_A_COPII_common_ERGLA_Sec12p_Sar1p_Sec23p_Sec24p_Erv29p COPII formation | YHR039C_A_COP_coated [endoplasmic reticulum] => YHR039C_A_COP_coated [cytoplasm] | several | - | - | -
YHR039C_A_COPII_ERGL_sec_Ypt1p_Uso1p_bug1p_Bet3p_Bet5p_Trs20p_Trs23p_Trs31p_Trs33p_complex: YHR039C_A_COPII_common_ERGLA_Ypt1p_Uso1p_bug1p_Bet3p_Bet5p_Trs20p_Trs23p_Trs31p_Trs33p COPII fusion | H2O [cytoplasm] + GTP [cytoplasm] + YHR039C_A_COP_coated [cytoplasm] => H+ [cytoplasm] + phosphate [cytoplasm] + GDP [cytoplasm] + YHR039C_A [Golgi] | several | - | - | -
YHR039C_A_CPYI_sec_Gga1p_Gga2p_Arf1p_Apl4p_Apl2p_Apm1p_Aps1p_Chc1p_Clc1p_Pep12p_Vps45p_Vps5p_Swa2p_complex: YHR039C A mature CPYI Gga1p Gga2p Arf1p Apl4p Apl2p Apm1p Aps1p Chc1p Clc1p Pep12p Vps45p Vps5p Swa2p | 4 H2O [cytoplasm] + 4 GTP [cytoplasm] + YHR039C_A_mature [Golgi] => 4 H+ [cytoplasm] + 4 phosphate [cytoplasm] + 4 GDP [cytoplasm] + YHR039C_A_mature_CPY_G1 [vacuole] | several | - | - | -
YHR039C_A_CPYII_sec_Vps4p_Vps27p_Apl6p_Aps3p_Apm3p_Apl5p_Vam3p_complex: YHR039C A mature CPYII Vps4p Vps27p Apl6p Aps3p Apm3p Apl5p Vam3p | H2O [cytoplasm] + ATP [cytoplasm] + YHR039C_A_mature_CPY_G1 [vacuole] => H+ [cytoplasm] + phosphate [cytoplasm] + ADP [cytoplasm] + YHR039C_A_folding [vacuole] | several | - | - | -
YHR042W_co_translation_TC_sec_SPC_complex: YHR042W Signal peptidase | H2O [cytoplasm] + YHR042W_translocate_3 [cytoplasm] => YHR042W [endoplasmic reticulum] + YHR042W_sp [endoplasmic reticulum] | several | - | - | -
YHR042W_export_sp_to_c: YHR042W_export sp to cytosol | YHR042W_sp [endoplasmic reticulum] => YHR042W_sp [cytoplasm] | several | - | - | -
YHR042W_ERADL_sec_Sbh1p_Sss1p_Ssh1p_Cdc48p_Ubx2p_Ufd1p_Npl4p_complex: YHR042W_Survaliancecplx formation of misfoled protein_Yos9p_Hrd1p_Hrd3p | 8 Ubiquitin_for_Transfer [cytoplasm] + YHR042W_misf_G5 [endoplasmic reticulum] => 8 Ubiquitin [cytoplasm] + YHR042W_misf_G6 [cytoplasm] | several | - | - | -
YHR042W_COPII_ERGL_sec_Sec13p_Sec31p_Sec16p_Sed4p_Sec5p_Sec17p_complex: YHR042W_COPII_common_ERGLA_Sec12p_Sar1p_Sec23p_Sec24p_Erv29p COPII formation | YHR042W_COP_coated [endoplasmic reticulum] => YHR042W_COP_coated [cytoplasm] | several | - | - | -
YHR042W_COPII_ERGL_sec_Ypt1p_Uso1p_bug1p_Bet3p_Bet5p_Trs20p_Trs23p_Trs31p_Trs33p_complex: YHR042W_COPII_common_ERGLA_Ypt1p_Uso1p_bug1p_Bet3p_Bet5p_Trs20p_Trs23p_Trs31p_Trs33p COPII fusion | H2O [cytoplasm] + GTP [cytoplasm] + YHR042W_COP_coated [cytoplasm] => H+ [cytoplasm] + phosphate [cytoplasm] + GDP [cytoplasm] + YHR042W [Golgi] | several | - | - | -
YHR042W_LDSV_sec_Arf1p_Sec3p_Sec5p_Sec6p_Sec8p_Sec10p_Sec15p_Exo70p_Exo84p_Sec4p_Chc1p_Clc1p_complex: YHR042W mature LDSV Arf1p Sec3p Sec5p Sec6p Sec8p Sec10p Sec15p Exo70p Exo84p Sec4p Chc1p Clc1p | H2O [cytoplasm] + GTP [cytoplasm] + YHR042W_mature [Golgi] => H+ [cytoplasm] + phosphate [cytoplasm] + GDP [cytoplasm] + YHR042W_folding [cell envelope] | several | - | - | -
YHR043C_importing_n: Importing YHR043C into n | YHR043C_peptide [cytoplasm] => YHR043C_peptide [nucleus] | several | - | - | -
YHR043C_subunit_export_n: export YHR043C subunit from n | YHR043C_subunit [nucleus] => YHR043C_subunit [cytoplasm] | several | - | - | -
YHR051W_importing_m: Importing YHR051W into m | YHR051W_peptide [cytoplasm] => YHR051W_peptide [mitochondrion] | several | - | - | -
YHR051W_subunit_export_m: export YHR051W subunit from m | YHR051W_subunit [mitochondrion] => YHR051W_subunit [cytoplasm] | several | - | - | -
YHR067W_importing_m: Importing YHR067W into m | YHR067W_peptide [cytoplasm] => YHR067W_peptide [mitochondrion] | several | - | - | -
YHR067W_subunit_export_m: export YHR067W subunit from m | YHR067W_subunit [mitochondrion] => YHR067W_subunit [cytoplasm] | several | - | - | -
YHR072W_Post_translation_PSTA_sec_BIP_NEFS_complex | 18 H2O [cytoplasm] + 18 ATP [cytoplasm] + YHR072W_translocate_3 [cytoplasm] => 18 H+ [cytoplasm] + 18 phosphate [cytoplasm] + 18 ADP [cytoplasm] + YHR072W [endoplasmic reticulum] | several | - | - | -
YHR072W_ERADL_sec_Sbh1p_Sss1p_Ssh1p_Cdc48p_Ubx2p_Ufd1p_Npl4p_complex: YHR072W_Survaliancecplx formation of misfoled protein_Yos9p_Hrd1p_Hrd3p | 8 Ubiquitin_for_Transfer [cytoplasm] + YHR072W_misf_G5 [endoplasmic reticulum] => 8 Ubiquitin [cytoplasm] + YHR072W_misf_G6 [cytoplasm] | several | - | - | -
YHR072W_COPII_ERGL_sec_Sec13p_Sec31p_Sec16p_Sed4p_Sec5p_Sec17p_complex: YHR072W_COPII_common_ERGLA_Sec12p_Sar1p_Sec23p_Sec24p_Erv29p COPII formation | YHR072W_COP_coated [endoplasmic reticulum] => YHR072W_COP_coated [cytoplasm] | several | - | - | -
YHR072W_COPII_ERGL_sec_Ypt1p_Uso1p_bug1p_Bet3p_Bet5p_Trs20p_Trs23p_Trs31p_Trs33p_complex: YHR072W_COPII_common_ERGLA_Ypt1p_Uso1p_bug1p_Bet3p_Bet5p_Trs20p_Trs23p_Trs31p_Trs33p COPII fusion | H2O [cytoplasm] + GTP [cytoplasm] + YHR072W_COP_coated [cytoplasm] => H+ [cytoplasm] + phosphate [cytoplasm] + GDP [cytoplasm] + YHR072W [Golgi] | several | - | - | -
YHR072W_GLER_COPI_formation_sec_Arf1p_Gea1p_Gea2p_Rer1p_Erd2p_Cop1p_Sec26p_Sec27p_Sec21p_Ret2p_Sec28p_Ret3p_complex: YHR072W mature GLER COPI formation Arf1p Gea1p Gea2p Rer1p Erd2p Cop1p Sec26p Sec27p Sec21p Ret2p Sec28p Ret3p | 2 H2O [cytoplasm] + 2 GTP [cytoplasm] + YHR072W_mature [Golgi] => 2 H+ [cytoplasm] + 2 phosphate [cytoplasm] + 2 GDP [cytoplasm] + YHR072W_mature_COPI_G1 [cytoplasm] | several | - | - | -
YHR072W_GLER_COPI_uncoating_and_fission_sec_Rer1p_Ret2p_Cop1p_Sec27p_Sec21p_Bet1p_complex: YHR072W mature GLER COPI uncoating and fission Rer1p Ret2p Cop1p Sec27p Sec21p Bet1p | YHR072W_mature_COPI_G1 [cytoplasm] => YHR072W_mature [endoplasmic reticulum] | several | - | - | -
YHR074W_importing_n: Importing YHR074W into n | YHR074W_peptide [cytoplasm] => YHR074W_peptide [nucleus] | several | - | - | -
YHR074W_subunit_export_n: export YHR074W subunit from n | YHR074W_subunit [nucleus] => YHR074W_subunit [cytoplasm] | several | - | - | -
YHR079C_co_translation_TC_sec_SPC_complex: YHR079C Signal peptidase | H2O [cytoplasm] + YHR079C_translocate_3 [cytoplasm] => YHR079C [endoplasmic reticulum] + YHR079C_sp [endoplasmic reticulum] | several | - | - | -
YHR079C_export_sp_to_c: YHR079C_export sp to cytosol | YHR079C_sp [endoplasmic reticulum] => YHR079C_sp [cytoplasm] | several | - | - | -
YHR079C_ERADM_sec_Sbh1p_Sss1p_Ssh1p_Cdc48p_Ubx2p_Ufd1p_Npl4p_complex: YHR079C M9 ERADM sec Sbh1p Sss1p Ssh1p Cdc48p Ubx2p Ufd1p Npl4p complex | 8 Ubiquitin_for_Transfer [cytoplasm] + YHR079C_M9_misf_G5 [endoplasmic reticulum] => 8 Ubiquitin [cytoplasm] + YHR079C_M9_misf_G6 [cytoplasm] | several | - | - | -
YHR079C_ERAD7A_sec_Dsk2p_Rad23p_Png1p_Uba1p_complex: YHR079C M9 ERAD sec Dsk2p Rad23p Png1p Uba1p complex | YHR079C_M9_misf_G6 [cytoplasm] => 8 N-acetyl-alpha-D-glucosamine 1-phosphate [cytoplasm] + 28 D-mannose [endoplasmic reticulum] + YHR079C_misfolding [cytoplasm] | several | - | - | -
YHR079C_COPII_ERGL_sec_Sec13p_Sec31p_Sec16p_Sed4p_Sec5p_Sec17p_complex: YHR079C_M8_COPII_common_ERGLA_Sec12p_Sar1p_Sec23p_Sec24p_Erv29p COPII formation | YHR079C_M8_COP_coated [endoplasmic reticulum] => YHR079C_M8_COP_coated [cytoplasm] | several | - | - | -
YHR079C_COPII_ERGL_sec_Ypt1p_Uso1p_bug1p_Bet3p_Bet5p_Trs20p_Trs23p_Trs31p_Trs33p_complex: YHR079C_M8_COPII_common_ERGLA_Ypt1p_Uso1p_bug1p_Bet3p_Bet5p_Trs20p_Trs23p_Trs31p_Trs33p COPII fusion | H2O [cytoplasm] + GTP [cytoplasm] + YHR079C_M8_COP_coated [cytoplasm] => H+ [cytoplasm] + phosphate [cytoplasm] + GDP [cytoplasm] + YHR079C_M8 [Golgi] | several | - | - | -
YHR079C_GLER_COPI_formation_sec_Arf1p_Gea1p_Gea2p_Rer1p_Erd2p_Cop1p_Sec26p_Sec27p_Sec21p_Ret2p_Sec28p_Ret3p_complex: YHR079C M8 GNG G4 mature GLER COPI formation Arf1p Gea1p Gea2p Rer1p Erd2p Cop1p Sec26p Sec27p Sec21p Ret2p Sec28p Ret3p | 2 H2O [cytoplasm] + 2 GTP [cytoplasm] + YHR079C_M8_GNG_G4_mature [Golgi] => 2 H+ [cytoplasm] + 2 phosphate [cytoplasm] + 2 GDP [cytoplasm] + YHR079C_M8_GNG_G4_mature_COPI_G1 [cytoplasm] | several | - | - | -
YHR079C_GLER_COPI_uncoating_and_fission_sec_Rer1p_Ret2p_Cop1p_Sec27p_Sec21p_Bet1p_complex: YHR079C M8 GNG G4 mature GLER COPI uncoating and fission Rer1p Ret2p Cop1p Sec27p Sec21p Bet1p | YHR079C_M8_GNG_G4_mature_COPI_G1 [cytoplasm] => YHR079C_mature [endoplasmic reticulum] | several | - | - | -
YHR079C_GLER3_Final_demand: YHR079C_M8_GNG_G4_mature_GLER3_final demand | YHR079C_mature [endoplasmic reticulum] => YHR079C_folding [endoplasmic reticulum membrane] | several | - | - | -
r_4699_complex_formation | 2 YCL043C_folding [endoplasmic reticulum] + YML130C_folding [endoplasmic reticulum membrane] + 2 YHR079C_folding [endoplasmic reticulum membrane] => r_4699_complex [cytoplasm] | several | - | - | -
YHR091C_importing_m: Importing YHR091C into m | YHR091C_peptide [cytoplasm] => YHR091C_peptide [mitochondrion] | several | - | - | -
YHR091C_subunit_export_m: export YHR091C subunit from m | YHR091C_subunit [mitochondrion] => YHR091C_subunit [cytoplasm] | several | - | - | -
YHR092C_Post_translation_PSTA_sec_BIP_NEFS_complex | 14 H2O [cytoplasm] + 14 ATP [cytoplasm] + YHR092C_translocate_3 [cytoplasm] => 14 H+ [cytoplasm] + 14 phosphate [cytoplasm] + 14 ADP [cytoplasm] + YHR092C [endoplasmic reticulum] | several | - | - | -
YHR092C_ERADL_sec_Sbh1p_Sss1p_Ssh1p_Cdc48p_Ubx2p_Ufd1p_Npl4p_complex: YHR092C_M9_Survaliancecplx formation of misfoled protein_Yos9p_Hrd1p_Hrd3p | 8 Ubiquitin_for_Transfer [cytoplasm] + YHR092C_M9_misf_G5 [endoplasmic reticulum] => 8 Ubiquitin [cytoplasm] + YHR092C_M9_misf_G6 [cytoplasm] | several | - | - | -
YHR092C_ERAD7A_sec_Dsk2p_Rad23p_Png1p_Uba1p_complex: YHR092C M9 ERAD sec Dsk2p Rad23p Png1p Uba1p complex | YHR092C_M9_misf_G6 [cytoplasm] => 2 N-acetyl-alpha-D-glucosamine 1-phosphate [cytoplasm] + 7 D-mannose [endoplasmic reticulum] + YHR092C_misfolding [cytoplasm] | several | - | - | -
YHR092C_COPII_ERGL_sec_Sec13p_Sec31p_Sec16p_Sed4p_Sec5p_Sec17p_complex: YHR092C_M8_COPII_common_ERGLA_Sec12p_Sar1p_Sec23p_Sec24p_Erv29p COPII formation | YHR092C_M8_COP_coated [endoplasmic reticulum] => YHR092C_M8_COP_coated [cytoplasm] | several | - | - | -
YHR092C_COPII_ERGL_sec_Ypt1p_Uso1p_bug1p_Bet3p_Bet5p_Trs20p_Trs23p_Trs31p_Trs33p_complex: YHR092C_M8_COPII_common_ERGLA_Ypt1p_Uso1p_bug1p_Bet3p_Bet5p_Trs20p_Trs23p_Trs31p_Trs33p COPII fusion | H2O [cytoplasm] + GTP [cytoplasm] + YHR092C_M8_COP_coated [cytoplasm] => H+ [cytoplasm] + phosphate [cytoplasm] + GDP [cytoplasm] + YHR092C_M8 [Golgi] | several | - | - | -
YHR092C_LDSV_sec_Arf1p_Sec3p_Sec5p_Sec6p_Sec8p_Sec10p_Sec15p_Exo70p_Exo84p_Sec4p_Chc1p_Clc1p_complex: YHR092C M8 GNG G4 mature LDSV Arf1p Sec3p Sec5p Sec6p Sec8p Sec10p Sec15p Exo70p Exo84p Sec4p Chc1p Clc1p | H2O [cytoplasm] + GTP [cytoplasm] + YHR092C_M8_GNG_G4_mature [Golgi] => H+ [cytoplasm] + phosphate [cytoplasm] + GDP [cytoplasm] + YHR092C_folding [cell envelope] | several | - | - | -
r_1134_7_complex_formation | YHR092C_folding [cell envelope] => r_1134_7_complex [cytoplasm] | several | - | - | -
r_1139_7_complex_formation | YHR092C_folding [cell envelope] => r_1139_7_complex [cytoplasm] | several | - | - | -
r_1166_9_complex_formation | YHR092C_folding [cell envelope] => r_1166_9_complex [cytoplasm] | several | - | - | -
r_1707_2_fwd_complex_formation | YHR092C_folding [cell envelope] => r_1707_2_fwd_complex [cytoplasm] | several | - | - | -
r_1707_2_rvs_complex_formation | YHR092C_folding [cell envelope] => r_1707_2_rvs_complex [cytoplasm] | several | - | - | -
r_1719_fwd_complex_formation | YHR092C_folding [cell envelope] => r_1719_fwd_complex [cytoplasm] | several | - | - | -
r_1719_rvs_complex_formation | YHR092C_folding [cell envelope] => r_1719_rvs_complex [cytoplasm] | several | - | - | -
r_1877_2_fwd_complex_formation | YHR092C_folding [cell envelope] => r_1877_2_fwd_complex [cytoplasm] | several | - | - | -
r_1877_2_rvs_complex_formation | YHR092C_folding [cell envelope] => r_1877_2_rvs_complex [cytoplasm] | several | - | - | -
r_1910_7_fwd_complex_formation | YHR092C_folding [cell envelope] => r_1910_7_fwd_complex [cytoplasm] | several | - | - | -
r_1910_7_rvs_complex_formation | YHR092C_folding [cell envelope] => r_1910_7_rvs_complex [cytoplasm] | several | - | - | -
r_2041_2_complex_formation | YHR092C_folding [cell envelope] => r_2041_2_complex [cytoplasm] | several | - | - | -
r_4395_7_fwd_complex_formation | YHR092C_folding [cell envelope] => r_4395_7_fwd_complex [cytoplasm] | several | - | - | -
r_4395_7_rvs_complex_formation | YHR092C_folding [cell envelope] => r_4395_7_rvs_complex [cytoplasm] | several | - | - | -
r_4468_2_fwd_complex_formation | YHR092C_folding [cell envelope] => r_4468_2_fwd_complex [cytoplasm] | several | - | - | -
r_4468_2_rvs_complex_formation | YHR092C_folding [cell envelope] => r_4468_2_rvs_complex [cytoplasm] | several | - | - | -
YHR094C_Post_translation_PSTA_sec_BIP_NEFS_complex | 14 H2O [cytoplasm] + 14 ATP [cytoplasm] + YHR094C_translocate_3 [cytoplasm] => 14 H+ [cytoplasm] + 14 phosphate [cytoplasm] + 14 ADP [cytoplasm] + YHR094C [endoplasmic reticulum] | several | - | - | -
YHR094C_ERADL_sec_Sbh1p_Sss1p_Ssh1p_Cdc48p_Ubx2p_Ufd1p_Npl4p_complex: YHR094C_M9_Survaliancecplx formation of misfoled protein_Yos9p_Hrd1p_Hrd3p | 8 Ubiquitin_for_Transfer [cytoplasm] + YHR094C_M9_misf_G5 [endoplasmic reticulum] => 8 Ubiquitin [cytoplasm] + YHR094C_M9_misf_G6 [cytoplasm] | several | - | - | -
YHR094C_ERAD7A_sec_Dsk2p_Rad23p_Png1p_Uba1p_complex: YHR094C M9 ERAD sec Dsk2p Rad23p Png1p Uba1p complex | YHR094C_M9_misf_G6 [cytoplasm] => 2 N-acetyl-alpha-D-glucosamine 1-phosphate [cytoplasm] + 7 D-mannose [endoplasmic reticulum] + YHR094C_misfolding [cytoplasm] | several | - | - | -
YHR094C_COPII_ERGL_sec_Sec13p_Sec31p_Sec16p_Sed4p_Sec5p_Sec17p_complex: YHR094C_M8_COPII_common_ERGLA_Sec12p_Sar1p_Sec23p_Sec24p_Erv29p COPII formation | YHR094C_M8_COP_coated [endoplasmic reticulum] => YHR094C_M8_COP_coated [cytoplasm] | several | - | - | -
YHR094C_COPII_ERGL_sec_Ypt1p_Uso1p_bug1p_Bet3p_Bet5p_Trs20p_Trs23p_Trs31p_Trs33p_complex: YHR094C_M8_COPII_common_ERGLA_Ypt1p_Uso1p_bug1p_Bet3p_Bet5p_Trs20p_Trs23p_Trs31p_Trs33p COPII fusion | H2O [cytoplasm] + GTP [cytoplasm] + YHR094C_M8_COP_coated [cytoplasm] => H+ [cytoplasm] + phosphate [cytoplasm] + GDP [cytoplasm] + YHR094C_M8 [Golgi] | several | - | - | -
YHR094C_LDSV_sec_Arf1p_Sec3p_Sec5p_Sec6p_Sec8p_Sec10p_Sec15p_Exo70p_Exo84p_Sec4p_Chc1p_Clc1p_complex: YHR094C M8 GNG G4 mature LDSV Arf1p Sec3p Sec5p Sec6p Sec8p Sec10p Sec15p Exo70p Exo84p Sec4p Chc1p Clc1p | H2O [cytoplasm] + GTP [cytoplasm] + YHR094C_M8_GNG_G4_mature [Golgi] => H+ [cytoplasm] + phosphate [cytoplasm] + GDP [cytoplasm] + YHR094C_folding [cell envelope] | several | - | - | -
r_1134_8_complex_formation | YHR094C_folding [cell envelope] => r_1134_8_complex [cytoplasm] | several | - | - | -
r_1139_8_complex_formation | YHR094C_folding [cell envelope] => r_1139_8_complex [cytoplasm] | several | - | - | -
r_1166_10_complex_formation | YHR094C_folding [cell envelope] => r_1166_10_complex [cytoplasm] | several | - | - | -
r_1910_8_fwd_complex_formation | YHR094C_folding [cell envelope] => r_1910_8_fwd_complex [cytoplasm] | several | - | - | -
r_1910_8_rvs_complex_formation | YHR094C_folding [cell envelope] => r_1910_8_rvs_complex [cytoplasm] | several | - | - | -
r_4395_8_fwd_complex_formation | YHR094C_folding [cell envelope] => r_4395_8_fwd_complex [cytoplasm] | several | - | - | -
r_4395_8_rvs_complex_formation | YHR094C_folding [cell envelope] => r_4395_8_rvs_complex [cytoplasm] | several | - | - | -
YHR096C_Post_translation_PSTA_sec_BIP_NEFS_complex | 15 H2O [cytoplasm] + 15 ATP [cytoplasm] + YHR096C_translocate_3 [cytoplasm] => 15 H+ [cytoplasm] + 15 phosphate [cytoplasm] + 15 ADP [cytoplasm] + YHR096C [endoplasmic reticulum] | several | - | - | -
YHR096C_ERADL_sec_Sbh1p_Sss1p_Ssh1p_Cdc48p_Ubx2p_Ufd1p_Npl4p_complex: YHR096C_M9_Survaliancecplx formation of misfoled protein_Yos9p_Hrd1p_Hrd3p | 8 Ubiquitin_for_Transfer [cytoplasm] + YHR096C_M9_misf_G5 [endoplasmic reticulum] => 8 Ubiquitin [cytoplasm] + YHR096C_M9_misf_G6 [cytoplasm] | several | - | - | -
YHR096C_ERAD7A_sec_Dsk2p_Rad23p_Png1p_Uba1p_complex: YHR096C M9 ERAD sec Dsk2p Rad23p Png1p Uba1p complex | YHR096C_M9_misf_G6 [cytoplasm] => 4 N-acetyl-alpha-D-glucosamine 1-phosphate [cytoplasm] + 14 D-mannose [endoplasmic reticulum] + YHR096C_misfolding [cytoplasm] | several | - | - | -
YHR096C_COPII_ERGL_sec_Sec13p_Sec31p_Sec16p_Sed4p_Sec5p_Sec17p_complex: YHR096C_M8_COPII_common_ERGLA_Sec12p_Sar1p_Sec23p_Sec24p_Erv29p COPII formation | YHR096C_M8_COP_coated [endoplasmic reticulum] => YHR096C_M8_COP_coated [cytoplasm] | several | - | - | -
YHR096C_COPII_ERGL_sec_Ypt1p_Uso1p_bug1p_Bet3p_Bet5p_Trs20p_Trs23p_Trs31p_Trs33p_complex: YHR096C_M8_COPII_common_ERGLA_Ypt1p_Uso1p_bug1p_Bet3p_Bet5p_Trs20p_Trs23p_Trs31p_Trs33p COPII fusion | H2O [cytoplasm] + GTP [cytoplasm] + YHR096C_M8_COP_coated [cytoplasm] => H+ [cytoplasm] + phosphate [cytoplasm] + GDP [cytoplasm] + YHR096C_M8 [Golgi] | several | - | - | -
YHR096C_LDSV_sec_Arf1p_Sec3p_Sec5p_Sec6p_Sec8p_Sec10p_Sec15p_Exo70p_Exo84p_Sec4p_Chc1p_Clc1p_complex: YHR096C M8 GNG G4 mature LDSV Arf1p Sec3p Sec5p Sec6p Sec8p Sec10p Sec15p Exo70p Exo84p Sec4p Chc1p Clc1p | H2O [cytoplasm] + GTP [cytoplasm] + YHR096C_M8_GNG_G4_mature [Golgi] => H+ [cytoplasm] + phosphate [cytoplasm] + GDP [cytoplasm] + YHR096C_folding [cell envelope] | several | - | - | -
r_1134_9_complex_formation | YHR096C_folding [cell envelope] => r_1134_9_complex [cytoplasm] | several | - | - | -
r_1139_9_complex_formation | YHR096C_folding [cell envelope] => r_1139_9_complex [cytoplasm] | several | - | - | -
r_1166_11_complex_formation | YHR096C_folding [cell envelope] => r_1166_11_complex [cytoplasm] | several | - | - | -
r_1910_9_fwd_complex_formation | YHR096C_folding [cell envelope] => r_1910_9_fwd_complex [cytoplasm] | several | - | - | -
r_1910_9_rvs_complex_formation | YHR096C_folding [cell envelope] => r_1910_9_rvs_complex [cytoplasm] | several | - | - | -
r_4395_9_fwd_complex_formation | YHR096C_folding [cell envelope] => r_4395_9_fwd_complex [cytoplasm] | several | - | - | -
r_4395_9_rvs_complex_formation | YHR096C_folding [cell envelope] => r_4395_9_rvs_complex [cytoplasm] | several | - | - | -
YHR100C_importing_m: Importing YHR100C into m | YHR100C_peptide [cytoplasm] => YHR100C_peptide [mitochondrion] | several | - | - | -
YHR100C_subunit_export_m: export YHR100C subunit from m | YHR100C_subunit [mitochondrion] => YHR100C_subunit [cytoplasm] | several | - | - | -
YHR106W_Post_translation_PSTA_sec_BIP_NEFS_complex | 9 H2O [cytoplasm] + 9 ATP [cytoplasm] + YHR106W_translocate_3 [cytoplasm] => 9 H+ [cytoplasm] + 9 phosphate [cytoplasm] + 9 ADP [cytoplasm] + YHR106W [endoplasmic reticulum] | several | - | - | -
YHR106W_ERADL_sec_Sbh1p_Sss1p_Ssh1p_Cdc48p_Ubx2p_Ufd1p_Npl4p_complex: YHR106W_DSB_Survaliancecplx formation of misfoled protein_Yos9p_Hrd1p_Hrd3p | 8 Ubiquitin_for_Transfer [cytoplasm] + YHR106W_DSB_misf_G5 [endoplasmic reticulum] => 8 Ubiquitin [cytoplasm] + YHR106W_DSB_misf_G6 [cytoplasm] | several | - | - | -
YHR106W_COPII_ERGL_sec_Sec13p_Sec31p_Sec16p_Sed4p_Sec5p_Sec17p_complex: YHR106W_DSB_COPII_common_ERGLA_Sec12p_Sar1p_Sec23p_Sec24p_Erv29p COPII formation | YHR106W_DSB_COP_coated [endoplasmic reticulum] => YHR106W_DSB_COP_coated [cytoplasm] | several | - | - | -
YHR106W_COPII_ERGL_sec_Ypt1p_Uso1p_bug1p_Bet3p_Bet5p_Trs20p_Trs23p_Trs31p_Trs33p_complex: YHR106W_DSB_COPII_common_ERGLA_Ypt1p_Uso1p_bug1p_Bet3p_Bet5p_Trs20p_Trs23p_Trs31p_Trs33p COPII fusion | H2O [cytoplasm] + GTP [cytoplasm] + YHR106W_DSB_COP_coated [cytoplasm] => H+ [cytoplasm] + phosphate [cytoplasm] + GDP [cytoplasm] + YHR106W_DSB [Golgi] | several | - | - | -
YHR106W_transportFromGolgiToOthercompartment: YHR106W DSB mature transportFromGolgiToOthercompartment | YHR106W_DSB_mature [Golgi] => YHR106W_folding [mitochondrion] | several | - | - | -
YHR119W_importing_n: Importing YHR119W into n | YHR119W_peptide [cytoplasm] => YHR119W_peptide [nucleus] | several | - | - | -
YHR119W_subunit_export_n: export YHR119W subunit from n | YHR119W_subunit [nucleus] => YHR119W_subunit [cytoplasm] | several | - | - | -
YHR123W_Post_translation_PSTA_sec_BIP_NEFS_complex | 10 H2O [cytoplasm] + 10 ATP [cytoplasm] + YHR123W_translocate_3 [cytoplasm] => 10 H+ [cytoplasm] + 10 phosphate [cytoplasm] + 10 ADP [cytoplasm] + YHR123W [endoplasmic reticulum] | several | - | - | -
YHR123W_ERADL_sec_Sbh1p_Sss1p_Ssh1p_Cdc48p_Ubx2p_Ufd1p_Npl4p_complex: YHR123W_Survaliancecplx formation of misfoled protein_Yos9p_Hrd1p_Hrd3p | 8 Ubiquitin_for_Transfer [cytoplasm] + YHR123W_misf_G5 [endoplasmic reticulum] => 8 Ubiquitin [cytoplasm] + YHR123W_misf_G6 [cytoplasm] | several | - | - | -
YHR123W_COPII_ERGL_sec_Sec13p_Sec31p_Sec16p_Sed4p_Sec5p_Sec17p_complex: YHR123W_COPII_common_ERGLA_Sec12p_Sar1p_Sec23p_Sec24p_Erv29p COPII formation | YHR123W_COP_coated [endoplasmic reticulum] => YHR123W_COP_coated [cytoplasm] | several | - | - | -
YHR123W_COPII_ERGL_sec_Ypt1p_Uso1p_bug1p_Bet3p_Bet5p_Trs20p_Trs23p_Trs31p_Trs33p_complex: YHR123W_COPII_common_ERGLA_Ypt1p_Uso1p_bug1p_Bet3p_Bet5p_Trs20p_Trs23p_Trs31p_Trs33p COPII fusion | H2O [cytoplasm] + GTP [cytoplasm] + YHR123W_COP_coated [cytoplasm] => H+ [cytoplasm] + phosphate [cytoplasm] + GDP [cytoplasm] + YHR123W [Golgi] | several | - | - | -
YHR123W_transportFromGolgiToOthercompartment: YHR123W mature transportFromGolgiToOthercompartment | YHR123W_mature [Golgi] => YHR123W_folding [Golgi membrane] | several | - | - | -